AGORA2 Yersinia enterocolitica subsp palearctica 556 8265: Glycolysis/gluconeogenesis
Organism: Yersinia enterocolitica subsp palearctica 556 8265
35 reactions and 55 genes.

- H2O + Salicin 6-phosphate => 2-(Hydroxymethyl)phenol + D-Glucose 6-phosphate in the cytosol. 6-phospho-beta-glucosidase (EC 3.2.1.86), encoded by WP_005158559.1 or WP_005166427.1 or WP_005159737.1 or WP_005159375.1 or WP_005158665.1 or WP_005165272.1 or YEPF_RS13675.
- D-Glucose 6-phosphate <=> beta-D-glucose 6-phosphate in the cytosol. alpha-D-Glucose 6-phosphate ketol-isomerase (EC 5.3.1.9), encoded by YEPF_RS02240 or WP_005165452.1.
- beta-D-glucose 6-phosphate <=> D-Fructose 6-phosphate in the cytosol. beta-D-Glucose 6-phosphate ketol-isomerase (EC 5.3.1.9), encoded by YEPF_RS02240 or WP_005165452.1.
- ATP + D-Fructose 6-phosphate => ADP + D-Fructose 1,6-bisphosphate + H+ in the cytosol. Phosphofructokinase (EC 2.7.1.11), encoded by 940287.3.926_22.peg.
- D-Fructose 1,6-bisphosphate <=> Dihydroxyacetone phosphate + Glyceraldehyde 3-phosphate in the cytosol. Fructose-Bisphosphate Aldolase (EC 4.1.2.13), encoded by 940287.3.744_5.peg.
- Dihydroxyacetone phosphate <=> Glyceraldehyde 3-phosphate in the cytosol. Triose-Phosphate Isomerase (EC 5.3.1.1), encoded by 940287.3.929_45.peg.
- Glyceraldehyde 3-phosphate + NAD+ + phosphate <=> 3-Phospho-D-glyceroyl phosphate + H+ + NADH in the cytosol. Glyceraldehyde-3-Phosphate Dehydrogenase (EC 1.2.1.12, 1.2.1.59), no gene assigned.
- 3-Phospho-D-glyceroyl phosphate + H2O => 3-Phospho-D-glycerate + H+ + phosphate in the cytosol. Acylphosphatase (EC 3.6.1.7), encoded by YEPF_RS14520.
- 3-Phospho-D-glycerate + ATP <=> 3-Phospho-D-glyceroyl phosphate + ADP in the cytosol. Phosphoglycerate Kinase (EC 2.7.2.3), encoded by 940287.3.4167_30.peg.
- D-Glycerate 2-phosphate <=> 3-Phospho-D-glycerate in the cytosol. Phosphoglycerate Mutase (EC 5.4.2.1, 5.4.2.11, 5.4.2.12), encoded by 940287.3.1441_33.peg or 940287.3.3769_33.peg.
- D-Fructose 1,6-bisphosphate + H2O => D-Fructose 6-phosphate + phosphate in the cytosol. Fructose-Bisphosphatase (EC 3.1.3.11), encoded by 940287.3.1240_8.peg or 940287.3.936_10.peg.
- D-Glucose 6-phosphate <=> D-Fructose 6-phosphate in the cytosol. Glucose-6-Phosphate Isomerase (EC 5.3.1.9), encoded by 940287.3.289_27.peg.
- D-Glucose 1-phosphate <=> D-Glucose 6-phosphate in the cytosol. Phosphoglucomutase (EC 5.4.2.2, 5.4.2.5, 5.4.2.8), encoded by YEPF_RS17475.
- H2O + Salicin 6-phosphate => 2-(Hydroxymethyl)phenol + beta-D-glucose 6-phosphate in the cytosol. Salicin 6 phosphate glucohydrolase (EC 3.2.1.86), encoded by YEPF_RS12935 or (WP_005158665.1 or WP_005159737.1 or WP_005159375.1 or YEPF_RS13675 or WP_005165272.1 or WP_005158559.1 or WP_005166427.1) or (WP_005158559.1 or WP_005166427.1 or WP_005165272.1 or YEPF_RS13675 or WP_005159737.1 or WP_005159375.1 or WP_005158665.1).
- Arbutin 6-phosphate + H2O => D-Glucose 6-phosphate + Hydroquinone in the cytosol. Arbutin 6-phosphate glucohydrolase (EC 3.2.1.86), encoded by WP_005158665.1 or WP_005159737.1 or WP_005159375.1 or WP_005165272.1 or YEPF_RS13675 or WP_005166427.1 or WP_005158559.1.
- Arbutin 6-phosphate + H2O => beta-D-glucose 6-phosphate + Hydroquinone in the cytosol. Arbutin 6-phosphate glucohydrolase (EC 3.2.1.86), encoded by YEPF_RS12935 or (WP_005158559.1 or WP_005166427.1 or WP_005165272.1 or YEPF_RS13675 or WP_005159737.1 or WP_005158665.1 or WP_005159375.1) or (WP_005165272.1 or YEPF_RS13675 or WP_005158665.1 or WP_005159737.1 or WP_005159375.1 or WP_005166427.1 or WP_005158559.1).
- Ethanol + NAD+ <=> Acetaldehyde + H+ + NADH in the cytosol. alcohol dehydrogenase (ethanol) (EC 1.1.1.1, 1.1.1.71), encoded by (WP_005159767.1 or YEPF_RS11915) or (WP_005159767.1 or YEPF_RS11915).
- Acetaldehyde + H2O + NAD+ => Acetate + 2 H+ + NADH in the cytosol. Aldehyde Dehydrogenase (Acetaldehyde, NAD) (EC 1.2.1.3, 1.2.1.5), encoded by WP_005162909.1 or WP_005157703.1.
- Acetate + ATP + CoA => Acetyl-CoA + AMP + Diphosphate in the cytosol. Acetyl Coenzyme A Synthetase (EC 6.2.1.1), encoded by YEPF_RS06155 or WP_005156732.1.
- S-Acetyldihydrolipoamide + CoA <=> Acetyl-CoA + dihydrolipoamide in the cytosol. pyruvate dehydrogenase (dihydrolipoamide) reversible (EC 2.3.1.12), encoded by YEPF_RS08160.
- dihydrolipoamide + NAD+ => H+ + lipoamide + NADH in the cytosol. pyruvate dehydrogenase (dihydrolipoamide dehydrogenase) (EC 1.8.1.4), encoded by YEPF_RS01275 or YEPF_RS08165 or WP_005158525.1.
- Acetaldehyde + Thiamine diphosphate <=> Hydroxy ethyl Thiamin diphosphate in the cytosol. Thiamin diphosphate carboxylase, encoded by YEPF_RS12775 or YEPF_RS12775.
- D-Glyceraldehyde + H2O + NAD+ => D-glycerate + 2 H+ + NADH in the cytosol. aldehyde dehydrogenase D glyceraldehyde NAD, encoded by WP_005157703.1 or WP_005162909.1.
- 6-Phospho-beta-D-glucosyl-(1,4)-D-glucose + H2O => D-Glucose 6-phosphate + D-glucose in the cytosol. 6-phospho-beta-glucosidase (EC 3.2.1.86), encoded by (WP_005166427.1 or WP_005158559.1 or WP_005165272.1 or YEPF_RS13675 or WP_005159737.1 or WP_005159375.1 or WP_005158665.1) or (WP_005166427.1 or WP_005158559.1 or YEPF_RS13675 or WP_005165272.1 or WP_005159375.1 or WP_005159737.1 or WP_005158665.1).
- beta D-glucose <=> D-glucose in the cytosol. aldose 1-epimerase (glucose), reversible (EC 5.1.3.3), encoded by YEPF_RS17210 or YEPF_RS17195.
- ATP + D-glucose => ADP + D-Glucose 6-phosphate + H+ in the cytosol. Hexokinase (D-Glucose:ATP) (EC 2.7.1.1, 2.7.1.2), encoded by YEPF_RS12790 or WP_005164830.1.
- D-Glycerate 2-phosphate <=> H2O + Phosphoenolpyruvate in the cytosol. Enolase (EC 4.2.1.11), encoded by 940287.3.1597_3.peg.
- ADP + H+ + Phosphoenolpyruvate => ATP + Pyruvate in the cytosol. Pyruvate Kinase (EC 2.7.1.40), encoded by 940287.3.2101_36.peg or 940287.3.2444_36.peg.
- ATP + H2O + Pyruvate => AMP + 2 H+ + Phosphoenolpyruvate + phosphate in the cytosol. phosphoenolpyruvate synthase (EC 2.7.9.2), encoded by WP_005161508.1 or YEPF_RS10600.
- ATP + D-Fructose 1-phosphate => ADP + D-Fructose 1,6-bisphosphate + H+ in the cytosol. fructose-1-phosphate kinase (EC 2.7.1.56), encoded by (unknown gene and (WP_005161797.1 or YEPF_RS13845)) or (YEPF_RS17205 or WP_005158988.1).
- D-Glucose 1-phosphate + H2O => D-glucose + phosphate in the cytosol. Glucose-1-phosphatase, irreversible, encoded by WP_005165045.1.
- ATP + D-Glucose 1-phosphate + H+ => ADP alpha-D-glucoside(2-) + Diphosphate in the cytosol. glucose-1-phosphate adenylyltransferase (EC 2.7.7.27), encoded by unknown gene and (WP_005164529.1 or YEPF_RS14595 or YEPF_RS05485 or WP_005157485.1).
- ATP + beta D-glucose => ADP + beta-D-glucose 6-phosphate + H+ in the cytosol. ATPD-glucose 6-phosphotransferase (EC 2.7.1.1), encoded by YEPF_RS12790 or WP_005164830.1.
- 3-Phospho-D-erythronate <=> H2O + Phosphoenol-4-deoxy-3-tetrulosonate in the cytosol. 3-Phospho-D-erythronate hydro-lyase, encoded by WP_005159269.1 or YEPF_RS13495.
- ATP + D-Tagatose 6-phosphate => ADP + H+ + D-Tagatose 1,6-biphosphate in the cytosol. Phosphofructokinase (EC 2.7.1.11), encoded by ((YEPF_RS13845 or WP_005161797.1) and unknown gene) or (YEPF_RS01080 or WP_005165334.1) or WP_005161332.1 or (WP_005158988.1 or YEPF_RS17205).

Genes: WP_005158559.1, WP_005166427.1, WP_005159737.1, WP_005159375.1, WP_005158665.1, WP_005165272.1, YEPF_RS13675, YEPF_RS12935, YEPF_RS06155, WP_005156732.1, YEPF_RS14520, WP_005159767.1, YEPF_RS11915, WP_005162909.1, WP_005157703.1, 940287.3.1597_3.peg, 940287.3.744_5.peg, 940287.3.1240_8.peg, 940287.3.936_10.peg, WP_005161797.1, YEPF_RS13845, YEPF_RS17205, WP_005158988.1, WP_005165045.1, YEPF_RS02240, WP_005165452.1, YEPF_RS17210, YEPF_RS17195, WP_005164529.1, YEPF_RS14595, YEPF_RS05485, WP_005157485.1, YEPF_RS12790, WP_005164830.1, YEPF_RS08160, YEPF_RS01275, YEPF_RS08165, WP_005158525.1, WP_005159269.1, YEPF_RS13495, 940287.3.926_22.peg, YEPF_RS01080, WP_005165334.1, WP_005161332.1, 940287.3.289_27.peg, 940287.3.4167_30.peg, 940287.3.1441_33.peg, 940287.3.3769_33.peg, YEPF_RS17475, WP_005161508.1, YEPF_RS10600, 940287.3.2101_36.peg, 940287.3.2444_36.peg, YEPF_RS12775, 940287.3.929_45.peg